Valine, leucine and isoleucine degradation in Bacteroides faecichinchillae
Subsystem of 871325.0 (lanl/friendlyNets), a genome-scale metabolic model of Bacteroides faecichinchillae. It holds 6 reactions and 6 genes.
The model file names no subsystems; reactions are grouped by the subsystem or pathway that their identifiers have in BiGG, VMH, KEGG or MetaCyc, so a group may be only a fragment of its pathway.

1. Propanoyl-CoA:carbon-dioxide ligase (ADP-forming) (rxn01355_c0), EC 6.4.1.3
   Propionyl-CoA + ATP + H2CO3 → D-methylmalonyl-CoA + ADP + Phosphate + H+  (cytosol)
   Genes: SHE98868.1 or SHE98835.1

2. Methylmalonyl-CoA epimerase (rxn01996_c0), EC 5.1.99.1
   L-methylmalonyl-CoA ⇌ D-methylmalonyl-CoA  (cytosol)
   Genes: SHF29332.1

3. L-Isoleucine:2-oxoglutarate aminotransferase (rxn01575_c0), EC 2.6.1.42
   L-Isoleucine + 2-Oxoglutarate ⇌ 3MOP + L-Glutamate  (cytosol)
   Genes: SHF33313.1

4. L-Valine:2-oxoglutarate aminotransferase (rxn00903_c0), EC 2.6.1.42, 2.6.1.6
   2-Oxoglutarate + L-Valine ⇌ L-Glutamate + 3-Methyl-2-oxobutanoate  (cytosol)
   Genes: SHF33313.1

5. L-Leucine:2-oxoglutarate aminotransferase (rxn00806_c0), EC 2.6.1.42, 2.6.1.6, 2.6.1.67
   2-Oxoglutarate + L-Leucine ⇌ 4MOP + L-Glutamate  (cytosol)
   Genes: SHF33313.1

6. (R)-Methylmalonyl-CoA CoA-carbonylmutase (rxn00602_c0), EC 5.4.99.2
   L-methylmalonyl-CoA ⇌ Succinyl-CoA  (cytosol)
   Genes: SHF03350.1 or SHF03306.1

Genes: SHE98868.1, SHE98835.1, SHF33313.1, SHF29332.1, SHF03350.1, SHF03306.1